Pathway: beta-Lactam resistance - Burkholderia sp. THE68
KEGG pathway burt01501
Organism: Burkholderia sp. THE68 (Prokaryotes > Bacteria > Betaproteobacteria > Burkholderia)
Genes are placed on KEGG's reference pathway by orthology. The organism may not use every step.
Only part of this genome's gene assignments is listed here.
Class: Human Diseases > Drug resistance: antimicrobial

## Interactions and regulation (reference wiring, genes placed by orthology)
  UDPMurNAc(oyl-L-Ala-D-gamma-Glu-L-Lys-D-Ala-D-Ala) inhibits ampR.
  ampR represses expression of ampC.
  nagZ indirectly inhibits ampR.
  ampC inhibits beta-Lactam antibiotics.
  beta-Lactam antibiotics inhibits mrdA.
  beta-Lactam antibiotics indirectly activates oppA group (oppA, oppB, oppC, BTHE68_34430 [oppF]).
  oppA group indirectly activates nagZ.

## Genes
  nagZ (BTHE68_17700): beta-N-acetylhexosaminidase [K01207; EC 3.2.1.52]
  ampC (BTHE68_59000): beta-lactamase class C [K01467; EC 3.5.2.6]
  mrdA (BTHE68_00330): penicillin-binding protein 2 [K05515; EC 3.4.16.4]
  BTHE68_34430: ABC transporter ATP-binding protein [K10823]
  oppA (BTHE68_34470): oligopeptide transport system substrate-binding protein [K15580]
  oppB (BTHE68_34460): oligopeptide transport system permease protein [K15581]
  oppC (BTHE68_34450): oligopeptide transport system permease protein [K15582]
  ampR (BTHE68_59010): LysR family transcriptional regulator, regulator of gene expression of beta-lactamase [K17850]
